Amino sugar and nucleotide sugar metabolism in an organism or community that the file does not name
Subsystem of allOutput (diCenzo-GC/S_meliloti_pSymA_swapping), a genome-scale metabolic model of an organism or community that the file does not name. It holds 16 reactions and 25 genes.
The model file names no subsystems; reactions are grouped by the subsystem or pathway that their identifiers have in BiGG, VMH, KEGG or MetaCyc, so a group may be only a fragment of its pathway.

- UDP-L-arabinose <=> UDP-xylose in the cytosol. UDP-L-arabinose 4-epimerase (EC 5.1.3.5), encoded by Annotated_BL225C.CDS.12932.
- ATP + GLUM <=> ADP + D-Glucosamine phosphate in the cytosol. ATP:D-glucosamine phosphotransferase (EC 2.7.1.1, 2.7.1.8), encoded by Annotated_BL225C.CDS.10441.
- H2O + D-Glucosamine phosphate => NH3 + D-fructose-6-phosphate in the cytosol. D-Glucosamine-6-phosphate ketol-isomerase(deaminating) (EC 3.5.99.6), encoded by Annotated_BL225C.CDS.12666 or Annotated_BL225C.CDS.10443.
- H2O + N-Acetyl-D-glucosamine 6-phosphate <=> Acetate + D-Glucosamine phosphate in the cytosol. N-Acetyl-D-glucosamine-6-phosphate amidohydrolase (EC 3.5.1.25), encoded by Annotated_BL225C.CDS.10444.
- D-Glucosamine1-phosphate <=> D-Glucosamine phosphate in the cytosol. D-Glucosamine 1-phosphate 1,6-phosphomutase (EC 5.4.2.10), encoded by Annotated_BL225C.CDS.12721 or Annotated_BL225C.CDS.9698.
- UDP-glucose + Sulfite <=> H2O + UDP-6-sulfoquinovose in the cytosol. UDP-6-sulfo-6-deoxyglucose sulfohydrolase (EC 3.13.1.1), encoded by Annotated_BL225C.CDS.9709.
- H2O + Chitobiose => 2 N-Acetyl-D-glucosamine in the cytosol. Hexosaminidase (EC 3.2.1.52), encoded by Annotated_BL225C.CDS.12564.
- ATP + N-Acetyl-D-glucosamine <=> ADP + N-Acetyl-D-glucosamine 6-phosphate in the cytosol. ATP:N-acetyl-D-glucosamine 6-phosphotransferase (EC 2.7.1.59), encoded by Annotated_BL225C.CDS.10441.
- Neu5Ac <=> Pyruvate + N-Acetyl-D-mannosamine in the cytosol. N-Acetylneuraminate pyruvate-lyase (EC 2.7.1.59, 4.1.3.3, 4.2.1.66), encoded by Annotated_BL225C.CDS.13081.
- ATP + N-Acetyl-D-mannosamine <=> ADP + N-Acetylmannosamine 6-phosphate in the cytosol. ATP:N-acyl-D-mannosamine 6-phosphotransferase (EC 2.7.1.60), encoded by Annotated_BL225C.CDS.10446.
- CDP-glucose => H2O + CDP-4-dehydro-6-deoxy-D-glucose in the cytosol. CDPglucose 4,6-hydro-lyase (EC 4.2.1.45), encoded by Annotated_BL225C.CDS.13687.
- NADP + UDP-MurNAc <=> NADPH + H+ + UDP-N-acetylglucosamine enolpyruvate in the cytosol. UDP-N-acetylmuramate:NADP+ oxidoreductase (EC 1.1.1.158, 1.3.1.98), encoded by Annotated_BL225C.CDS.9128.
- Acetyl-CoA + D-Glucosamine1-phosphate => CoA + H+ + N-Acetyl-D-glucosamine1-phosphate in the cytosol. Acetyl-CoA:D-glucosamine-1-phosphate N-acetyltransferase (EC 2.3.1.157), encoded by Annotated_BL225C.CDS.8543 and Annotated_BL225C.CDS.8543.
- UTP + N-Acetyl-D-glucosamine1-phosphate <=> PPi + UDP-N-acetylglucosamine in the cytosol. UTP:N-acetyl-alpha-D-glucosamine-1-phosphate uridylyltransferase (EC 2.7.7.23), encoded by Annotated_BL225C.CDS.8543 and Annotated_BL225C.CDS.8543.
- UDP-N-acetylglucosamine <=> UDP-N-acetyl-D-galactosamine in the cytosol. UDP-N-acetyl-D-glucosamine 4-epimerase (EC 5.1.3.2, 5.1.3.7), encoded by (Annotated_BL225C.CDS.12333 or Annotated_BL225C.CDS.7323 or Annotated_BL225C.CDS.11360 or Annotated_BL225C.CDS.8106 or Annotated_BL225C.CDS.10349 or Annotated_BL225C.CDS.10590 or Annotated_BL225C.CDS.12932 or Annotated_BL225C.CDS.12740 or Annotated_BL225C.CDS.12656 or Annotated_BL225C.CDS.9711) or (Annotated_BL225C.CDS.10655).
- Phosphoenolpyruvate + UDP-N-acetylglucosamine => H+ + Phosphate + UDP-N-acetylglucosamine enolpyruvate in the cytosol. Phosphoenolpyruvate:UDP-N-acetyl-D-glucosamine (EC 2.5.1.7), encoded by Annotated_BL225C.CDS.7358.

Genes: Annotated_BL225C.CDS.10441, Annotated_BL225C.CDS.12932, Annotated_BL225C.CDS.10446, Annotated_BL225C.CDS.9709, Annotated_BL225C.CDS.12564, Annotated_BL225C.CDS.8543, Annotated_BL225C.CDS.12333, Annotated_BL225C.CDS.7323, Annotated_BL225C.CDS.11360, Annotated_BL225C.CDS.8106, Annotated_BL225C.CDS.10349, Annotated_BL225C.CDS.10590, Annotated_BL225C.CDS.12740, Annotated_BL225C.CDS.12656, Annotated_BL225C.CDS.9711, Annotated_BL225C.CDS.10655, Annotated_BL225C.CDS.7358, Annotated_BL225C.CDS.12666, Annotated_BL225C.CDS.10443, Annotated_BL225C.CDS.13081, Annotated_BL225C.CDS.10444, Annotated_BL225C.CDS.12721, Annotated_BL225C.CDS.9698, Annotated_BL225C.CDS.13687, Annotated_BL225C.CDS.9128